GCA_001314995.1 (dienerlab/2026_strain_course): xanthine and xanthosine salvage
Organism: an organism or community that the file does not name
13 reactions and 4 genes.

1. Adenosine:phosphate alpha-D-ribosyltransferase (rxn01138_c0), EC 2.4.2.1
   Phosphate + Adenosine <=> Adenine + Ribose 1-phosphate  (cytosol)
   Genes: CP012938_1_2407 or CP012938_1_4565

2. Deoxyadenosine:orthophosphate ribosyltransferase (rxn01859_c0), EC 2.4.2.1
   Phosphate + Deoxyadenosine <=> Adenine + deoxyribose-1-phosphate  (cytosol)
   Genes: CP012938_1_2407 or CP012938_1_4565

3. Deoxyguanosine:orthophosphate ribosyltransferase (rxn01446_c0), EC 2.4.2.1
   Phosphate + Deoxyguanosine <=> Guanine + deoxyribose-1-phosphate  (cytosol)
   Genes: CP012938_1_2407 or CP012938_1_4565

4. GMP:diphosphate 5-phospho-alpha-D-ribosyltransferase (rxn00915_c0), EC 2.4.2.22
   PRPP + Guanine => H+ + PPi + GMP  (cytosol)
   Genes: CP012938_1_3297

5. guanosine:phosphate alpha-D-ribosyltransferase (rxn01548_c0), EC 2.4.2.1
   Phosphate + Guanosine <=> Ribose 1-phosphate + Guanine  (cytosol)
   Genes: CP012938_1_2407 or CP012938_1_4565

6. inosine:phosphate alpha-D-ribosyltransferase (rxn01358_c0), EC 2.4.2.1
   Phosphate + Inosine <=> Ribose 1-phosphate + HYXN  (cytosol)
   Genes: CP012938_1_2407 or CP012938_1_4565

7. Deoxyinosine:orthophosphate ribosyltransferase (rxn01985_c0), EC 2.4.2.1
   Phosphate + Deoxyinosine <=> HYXN + deoxyribose-1-phosphate  (cytosol)
   Genes: CP012938_1_2407 or CP012938_1_4565

8. deoxyuridine:orthophosphate 2-deoxy-D-ribosyltransferase (rxn01799_c0), EC 2.4.2.1
   Phosphate + Deoxyuridine <=> Uracil + deoxyribose-1-phosphate  (cytosol)
   Genes: CP012938_1_2407 or CP012938_1_4565

9. purine-nucleoside:phosphate ribosyltransferase (rxn01684_c0), EC 2.4.2.1
   Phosphate + Nebularine <=> Ribose 1-phosphate + Purine  (cytosol)
   Genes: CP012938_1_2407 or CP012938_1_4565

10. N-Ribosylnicotinamide:orthophosphate ribosyltransferase (rxn01646_c0), EC 2.4.2.1
   Phosphate + N-Ribosylnicotinamide => H+ + Ribose 1-phosphate + Nicotinamide  (cytosol)
   Genes: CP012938_1_2407 or CP012938_1_4565

11. Nicotinate D-ribonucleoside:orthophosphate ribosyltransferase (rxn01647_c0), EC 2.4.2.1
   Phosphate + Nicotinate D-ribonucleoside => H+ + Ribose 1-phosphate + Niacin  (cytosol)
   Genes: CP012938_1_2407 or CP012938_1_4565

12. Xanthosine:orthophosphate ribosyltransferase (rxn01649_c0), EC 2.4.2.1
   Phosphate + Xanthosine => Ribose 1-phosphate + XAN  (cytosol)
   Genes: CP012938_1_2407 or CP012938_1_4565

13. XMP:pyrophosphate phosphoribosyltransferase (rxn01544_c0), EC 2.4.2.22
   PRPP + XAN => H+ + PPi + XMP  (cytosol)
   Genes: CP012938_1_275

Genes: CP012938_1_3297, CP012938_1_2407, CP012938_1_4565, CP012938_1_275